Starch and sucrose metabolism in Streptococcus agalactiae 2603V R
Subsystem of AGORA2 Streptococcus agalactiae 2603V R, a genome-scale metabolic model of Streptococcus agalactiae 2603V R, version 2.01. It holds 18 reactions and 11 genes.

reaction | equation | compartment | EC | gene rule | PMID
FFSD: beta-fructofuranosidase | H2O + Sucrose 6-phosphate => D-Fructose + D-Glucose 6-phosphate | cytosol | 3.2.1.26 | - | -
GLCS1: glycogen synthase (ADPGlc) | ADP alpha-D-glucoside(2-) => ADP + Glycogen + H+ | cytosol | 2.4.1.21 | SAG0856 | -
GLCP: glycogen phosphorylase | Glycogen + phosphate => D-Glucose 1-phosphate | cytosol | - | SAG1438 or NP_688435.1 | -
G16BPS: 3 phospho D glyceroyl phosphate alpha D glucose 1 phosphate 6 phosphotransferase | 3-Phospho-D-glyceroyl phosphate + D-Glucose 1-phosphate <=> 3-Phospho-D-glycerate + Alpha-D-Glucose 1,6-bisphosphate | cytosol | - | NP_687952.1 or SAG0940 | -
MLTP1: Maltodextrin phosphorylase (maltopentaose) | maltopentaose + phosphate <=> D-Glucose 1-phosphate + Maltotetraose | cytosol | 2.4.1.1 | SAG1438 | -
MLTP2: Maltodextrin phosphorylase (maltohexaose) | Maltohexaose + phosphate <=> D-Glucose 1-phosphate + maltopentaose | cytosol | 2.4.1.1 | SAG1438 | -
MLTP3: Maltodextrin phosphorylase (maltoheptaose) | maltoheptaose + phosphate <=> D-Glucose 1-phosphate + Maltohexaose | cytosol | 2.4.1.1 | SAG1438 | -
AMALT4: Amylomaltase (maltohexaose) | Maltose + Maltohexaose => D-glucose + maltoheptaose | cytosol | 2.4.1.25 | SAG1439 | -
S1FBFRCTSLT: Sucrose:sucrose 1F-beta-D-fructosyltransferase | 2 Sucrose <=> 1F-beta-D-Fructosylsucrose + D-glucose | cytosol | - | NP_687330.1 or SAG0295 | -
AMALT3: Amylomaltase (maltopentaose) | Maltose + maltopentaose => D-glucose + Maltohexaose | cytosol | 2.4.1.25 | SAG1439 | -
AMALT2: Amylomaltase (maltotetraose) | Maltose + Maltotetraose => D-glucose + maltopentaose | cytosol | 2.4.1.25 | SAG1439 | -
MALT6PH: maltose-6-phosphate hydrolase | H2O + Maltose 6-phosphate => D-Glucose 6-phosphate + D-glucose | cytosol | 3.2.1.122 | - | -
MLTG1: Maltodextrin Glucosidase (Maltotriose) | H2O + maltotriose => D-glucose + Maltose | cytosol | 3.2.1.20 | - | -
AMALT1: Amylomaltase (maltotriose) | Maltose + maltotriose => D-glucose + Maltotetraose | cytosol | 2.4.1.25 | SAG1439 | -
MALTATr: maltose O-acetyltransferase | Acetyl-CoA + Maltose <=> Acetyl-maltose + CoA | cytosol | 2.3.1.79 | SAG1011 | -
PULLe: pullulane hydrolysis by alpha-1,6 pullulanase and alpha-amylase | 399 H2O + pullulan (n=1200 repeat units, alpha-1,4 and alph-1,6 bounds) => 400 maltotriose | extracellular space | 3.2.1.41 | - | -
TRE6PH: trehalose-6-phosphate hydrolase | H2O + alpha,alpha-Trehalose 6-phosphate => D-Glucose 6-phosphate + D-glucose | cytosol | 3.2.1.93 | SAG0193 | -
TREH: Alpha, Alpha-Trehalase | H2O + Trehalose => 2 D-glucose | cytosol | 3.2.1.28 | SAG0698 | -

Genes: SAG1439, NP_687952.1, SAG0940, SAG1438, NP_688435.1, SAG0856, SAG1011, NP_687330.1, SAG0295, SAG0193, SAG0698